Transport in an organism or community that the file does not name (part 1 of 3)
Subsystem of comModel (ruirnunes/MicrobialCommunity), a genome-scale metabolic model of an organism or community that the file does not name. It holds 277 reactions and 55 genes.
The model file names no subsystems; reactions are grouped by the subsystem or pathway that their identifiers have in BiGG, VMH, KEGG or MetaCyc, so a group may be only a fragment of its pathway.

1. 1.0 L-Aspartate (ext)  => 1.0 L-Aspartate (perip) (TO1000041_CYTMEM_outer__outme_acaldus)
   L-Aspartate [extracellular environment] => L-Aspartate [periplasmic]
   Genes: Atc_0662_acaldus or Atc_0719_acaldus or Atc_1716_acaldus

2. 1.0 L-Aspartate (perip) + 1.0 H+ (perip) => 1.0 L-Aspartate (cytop) + 1.0 H+ (cytop) (TO1000041_CYTMEM__cytmem_acaldus)
   H+ [periplasmic] + L-Aspartate [periplasmic] => L-Aspartate [cytoplasmic] + H+ [cytoplasmic]
   Genes: Atc_0662_acaldus or Atc_0719_acaldus or Atc_1716_acaldus

3. 1.0 Nicotinate (ext) => 1.0 Nicotinate (perip) (TO1000218_CYTMEM_outer__outme_acaldus)
   Nicotinate [extracellular environment] => Nicotinate [periplasmic]
   Genes: Atc_m004_acaldus

4. 1.0 Nicotinate (perip) + 1.0 H+ (perip) => 1.0 Nicotinate (cytop) + 1.0 H+ (cytop) (TO1000218_CYTMEM__cytmem_acaldus)
   Nicotinate [periplasmic] + H+ [periplasmic] => H+ [cytoplasmic] + Nicotinate [cytoplasmic]
   Genes: Atc_m004_acaldus

5. 1.0 Dihydrofolate (ext)  => 1.0 Dihydrofolate (perip) (TO1000330_CYTMEM_outer__outme_acaldus)
   Dihydrofolate [extracellular environment] => Dihydrofolate [periplasmic]
   Genes: Atc_m004_acaldus

6. 1.0 Dihydrofolate (perip) + 1.0 H+ (perip) => 1.0 H+ (cytop) + 1.0 Dihydrofolate (cytop) (TO1000330_CYTMEM__cytmem_acaldus)
   H+ [periplasmic] + Dihydrofolate [periplasmic] => Dihydrofolate [cytoplasmic] + H+ [cytoplasmic]
   Genes: Atc_m004_acaldus

7. 1.0 H2O (cytop) + 1.0 Phosphatidylcholine (cytop) + 1.0 ATP (cytop) => 1.0 Phosphatidylcholine (perip) + 1.0 ADP (cytop) + 1.0 Orthophosphate (cytop) (TI3000278_CYTMEM__cytmem_acaldus)
   Phosphatidylcholine [cytoplasmic] + ATP [cytoplasmic] + H2O [cytoplasmic] => ADP [cytoplasmic] + Phosphatidylcholine [periplasmic] + Orthophosphate [cytoplasmic]
   Genes: Atc_0918_acaldus

8. 1.0 Phosphatidylcholine (perip) => 1.0 Phosphatidylcholine (ext) (TI3000278_CYTMEM_outer__outme_acaldus)
   Phosphatidylcholine [periplasmic] => Phosphatidylcholine [extracellular environment]
   Genes: Atc_0918_acaldus

9. 1.0 Orthophosphate (ext) <=> 1.0 Orthophosphate (perip) (TO0000009_CYTMEM_outer__outme_acaldus)
   Orthophosphate [extracellular environment] <=> Orthophosphate [periplasmic]
   Genes: Atc_2631_acaldus or Atc_1587_acaldus

10. 1.0 Undecaprenyl-diphospho-N-acetylmuramoyl-(N-acetylglucosamine)-L-alanyl-D-glutamyl-meso-2,6-diaminopimeloyl-D-alanyl-D-alanine (cytop) => 1.0 Undecaprenyl-diphospho-N-acetylmuramoyl-(N-acetylglucosamine)-L-alanyl-D-glutamyl-meso-2,6-diaminopimeloyl-D-alanyl-D-alanine (perip) (TI0003495_CYTMEM__cytmem_acaldus)
   Undecaprenyl-diphospho-N-acetylmuramoyl-(N-acetylglucosamine)-L-alanyl-D-glutamyl-meso-2,6-diaminopimeloyl-D-alanyl-D-alanine [cytoplasmic] => Undecaprenyl-diphospho-N-acetylmuramoyl-(N-acetylglucosamine)-L-alanyl-D-glutamyl-meso-2,6-diaminopimeloyl-D-alanyl-D-alanine [periplasmic]
   Genes: Atc_2659_acaldus

11. 1.0 Undecaprenyl-diphospho-N-acetylmuramoyl-(N-acetylglucosamine)-L-alanyl-D-glutamyl-meso-2,6-diaminopimeloyl-D-alanyl-D-alanine (perip) => 1.0 Undecaprenyl-diphospho-N-acetylmuramoyl-(N-acetylglucosamine)-L-alanyl-D-glutamyl-meso-2,6-diaminopimeloyl-D-alanyl-D-alanine (ext) (TI0003495_CYTMEM_outer__outme_acaldus)
   Undecaprenyl-diphospho-N-acetylmuramoyl-(N-acetylglucosamine)-L-alanyl-D-glutamyl-meso-2,6-diaminopimeloyl-D-alanyl-D-alanine [periplasmic] => Undecaprenyl-diphospho-N-acetylmuramoyl-(N-acetylglucosamine)-L-alanyl-D-glutamyl-meso-2,6-diaminopimeloyl-D-alanyl-D-alanine [extracellular environment]
   Genes: Atc_2659_acaldus

12. 2.0 Superoxide (cytop) + 1.0 H+ (perip) <=> 1.0 H+ (cytop) + 2.0 Superoxide (perip) (TZ2900039_CYTMEM__cytmem_acaldus)
   H+ [periplasmic] + 2 Superoxide [cytoplasmic] <=> 2 Superoxide [periplasmic] + H+ [cytoplasmic]
   Genes: Atc_0500_acaldus or Atc_1524_acaldus

13. 1.0 Superoxide (ext) <=> 1.0 Superoxide (perip) (TR0000532_CYTMEM_outer__outme_acaldus)
   Superoxide [extracellular environment] <=> Superoxide [periplasmic]
   Genes: Atc_0831_acaldus or Atc_2505_acaldus

14. 1.0 Superoxide (cytop) <=> 1.0 Superoxide (perip) (TR0000532_CYTMEM__cytmem_acaldus)
   Superoxide [cytoplasmic] <=> Superoxide [periplasmic]
   Genes: Atc_0831_acaldus or Atc_2505_acaldus

15. Ubiquinone-8 (cytop) + NADH (cytop) + 5 H+ (cytop) => NAD+ (cytop) + 4 H+ (perip) + Ubiquinol-8 (cytop) (R11945__cytop_acaldus)
   Ubiquinone-8 [cytoplasmic] + NADH [cytoplasmic] + 5 H+ [cytoplasmic] => 4 H+ [periplasmic] + Ubiquinol-8 [cytoplasmic] + NAD+ [cytoplasmic]

16. 2.0 Hydrogen sulfide (cytop) + 1.0 H+ (perip) <=> 2.0 Hydrogen sulfide (perip) + 1.0 H+ (cytop) (TZ2900051_CYTMEM__cytmem_acaldus)
   H+ [periplasmic] + 2 Hydrogen sulfide [cytoplasmic] <=> 2 Hydrogen sulfide [periplasmic] + H+ [cytoplasmic]
   Genes: Atc_0500_acaldus or Atc_1524_acaldus

17. 1.0 Hydrogen sulfide (cytop) <=> 1.0 Hydrogen sulfide (perip) (TR0000239_CYTMEM__cytmem_acaldus)
   Hydrogen sulfide [cytoplasmic] <=> Hydrogen sulfide [periplasmic]
   Genes: Atc_0831_acaldus or Atc_2505_acaldus

18. 1.0 Hydrogen sulfide (ext) <=> 1.0 Hydrogen sulfide (perip) (TR0000239_CYTMEM_outer__outme_acaldus)
   Hydrogen sulfide [extracellular environment] <=> Hydrogen sulfide [periplasmic]
   Genes: Atc_0831_acaldus or Atc_2505_acaldus

19. 1.0 H2O (cytop) + 1.0 ATP (cytop) + 1.0 KDO2-lipid IVA (cytop) => 1.0 KDO2-lipid IVA (perip) + 1.0 ADP (cytop) + 1.0 Orthophosphate (cytop) (TI3000073_CYTMEM__cytmem_acaldus)
   ATP [cytoplasmic] + H2O [cytoplasmic] + KDO2-lipid IVA [cytoplasmic] => KDO2-lipid IVA [periplasmic] + ADP [cytoplasmic] + Orthophosphate [cytoplasmic]
   Genes: Atc_0918_acaldus

20. KDO2-Lipid IVA (perip) => KDO2-Lipid IVA (ext) (Trans_KDO2_Lipid_IVA__outme_acaldus)
   KDO2-lipid IVA [periplasmic] => KDO2-lipid IVA [extracellular environment]

21. Pyridoxine phosphate (extr) => Pyridoxine phosphate (perip) (TO1000478_CYTMEM_outer__outme_acaldus)
   Pyridoxine phosphate [extracellular environment] => Pyridoxine phosphate [periplasmic]
   Genes: Atc_m004_acaldus

22. 1.0 Pyridoxine phosphate (perip) + 1.0 H+ (perip) => 1.0 H+ (cytop) + 1.0 Pyridoxine phosphate (cytop) (TO1000478_CYTMEM__cytmem_acaldus)
   Pyridoxine phosphate [periplasmic] + H+ [periplasmic] => Pyridoxine phosphate [cytoplasmic] + H+ [cytoplasmic]
   Genes: Atc_m004_acaldus

23. 1.0 5-Methyltetrahydrofolate (ext) => 1.0 5-Methyltetrahydrofolate (perip) (TO1000345_CYTMEM_outer__outme_acaldus)
   5-Methyltetrahydrofolate [extracellular environment] => 5-Methyltetrahydrofolate [periplasmic]
   Genes: Atc_m004_acaldus

24. 1.0 5-Methyltetrahydrofolate (perip) + 1.0 H+ (perip) => 1.0 H+ (cytop) + 1.0 5-Methyltetrahydrofolate (cytop) (TO1000345_CYTMEM__cytmem_acaldus)
   H+ [periplasmic] + 5-Methyltetrahydrofolate [periplasmic] => 5-Methyltetrahydrofolate [cytoplasmic] + H+ [cytoplasmic]
   Genes: Atc_m004_acaldus

25. 1.0 Fe2+ (cytop) <=> 1.0 Fe2+ (perip) (TR0000021_CYTMEM__cytmem_acaldus)
   Fe2+ [cytoplasmic] <=> Fe2+ [periplasmic]
   Genes: Atc_0831_acaldus or Atc_0248_acaldus or Atc_2505_acaldus

26. 1.0 Fe2+ (ext) <=> 1.0 Fe2+ (perip) (TR0000021_CYTMEM_outer__outme_acaldus)
   Fe2+ [extracellular environment] <=> Fe2+ [periplasmic]
   Genes: Atc_0831_acaldus or Atc_0248_acaldus or Atc_2505_acaldus

27. 5'-Deoxyadenosine (CYTOP) <=> 5'-Deoxyadenosine (PERIP) (Trans_C05198__cytmem_acaldus)
   5'-Deoxyadenosine [cytoplasmic] <=> 5'-Deoxyadenosine [periplasmic]

28. 5'-Deoxyadenosine (EXTR) <=> 5'-Deoxyadenosine (PERIP) (Trans_C05198_outer__outme_acaldus)
   5'-Deoxyadenosine [extracellular environment] <=> 5'-Deoxyadenosine [periplasmic]

29. 1.0 ADP (ext) => 1.0 ADP (perip) (TO0000008_CYTMEM_outer__outme_acaldus)
   ADP [extracellular environment] => ADP [periplasmic]
   Genes: Atc_2631_acaldus

30. 1.0 Orthophosphate (perip) => 1.0 Orthophosphate (cytop) (TO0000009_CYTMEM__cytmem_acaldus)
   Orthophosphate [periplasmic] => Orthophosphate [cytoplasmic]
   Genes: Atc_2631_acaldus or Atc_1587_acaldus

31. 1.0 Octadecanoic acid (cytop) + 1.0 H+ (perip) => 1.0 H+ (cytop) + 1.0 Octadecanoic acid (perip) (TI2001080_CYTMEM__cytmem_acaldus)
   H+ [periplasmic] + Octadecanoic acid [cytoplasmic] => Octadecanoic acid [periplasmic] + H+ [cytoplasmic]
   Genes: Atc_2847_acaldus

32. 1.0 Octadecanoic acid (perip) => 1.0 Octadecanoic acid (ext) (TI2001080_CYTMEM_outer__cytmem_acaldus)
   Octadecanoic acid [periplasmic] => Octadecanoic acid [extracellular environment]
   Genes: Atc_2847_acaldus

33. 1.0 H2O (cytop) + 1.0 ATP (cytop) + 1.0 Octadecanoic acid (extr) => 1.0 Octadecanoic acid (cytop) + 1.0 ADP (cytop) + 1.0 Orthophosphate (cytop) (TO3000932_CYTMEM__cytmem_aferrooxidans)
   ATP [cytoplasmic] + H2O [cytoplasmic] + Octadecanoic acid [extracellular environment] => ADP [cytoplasmic] + Orthophosphate [cytoplasmic] + Octadecanoic acid [cytoplasmic]
   Genes: Afer_2029_aferrooxidans

34. 1.0 H2O (cytop) + 1.0 ATP (cytop) + 1.0 Octadecanoic acid (cytop) => 1.0 ADP (cytop) + 1.0 Orthophosphate (cytop) + 1.0 Octadecanoic acid (extr) (TI3000576_CYTMEM__cytmem_aferrooxidans)
   ATP [cytoplasmic] + H2O [cytoplasmic] + Octadecanoic acid [cytoplasmic] => ADP [cytoplasmic] + Orthophosphate [cytoplasmic] + Octadecanoic acid [extracellular environment]
   Genes: Afer_2029_aferrooxidans

35. 1.0 CoA (cytop) + 1.0 ATP (cytop) + 1.0 Octadecanoic acid (extr) => 1.0 Diphosphate (cytop) + 1.0 Stearoyl-CoA (cytop) + 1.0 AMP (cytop) (TZ5900018_CYTMEM__cytmem_aferrooxidans)
   CoA [cytoplasmic] + ATP [cytoplasmic] + Octadecanoic acid [extracellular environment] => Diphosphate [cytoplasmic] + Stearoyl-CoA [cytoplasmic] + AMP [cytoplasmic]
   Genes: Afer_1367_aferrooxidans or Afer_1027_aferrooxidans or Afer_1151_aferrooxidans

36. CO2 (ext) <=> CO2 (perip) (Trans_CO2_outer__outme_acaldus)
   CO2 [extracellular environment] <=> CO2 [periplasmic]

37. 1.0 Nitrate (cytop) <=> 1.0 Nitrate (perip) (TR0000209_CYTMEM__cytmem_acaldus)
   Nitrate [cytoplasmic] <=> Nitrate [periplasmic]
   Genes: Atc_0831_acaldus or Atc_2505_acaldus

38. 2.0 Nitrate (cytop) + 1.0 H+ (perip) <=> 2.0 Nitrate (perip) + 1.0 H+ (cytop) (TZ2900038_CYTMEM__cytmem_acaldus)
   2 Nitrate [cytoplasmic] + H+ [periplasmic] <=> 2 Nitrate [periplasmic] + H+ [cytoplasmic]
   Genes: Atc_0500_acaldus or Atc_1524_acaldus

39. Nitrate (EXTR) <=> Nitrate (PERIP) (TR0000209_CYTMEM_outer__outme_acaldus)
   Nitrate [extracellular environment] <=> Nitrate [periplasmic]
   Genes: Atc_0831_acaldus or Atc_2505_acaldus

40. 1.0 Folinic acid (ext) => 1.0 Folinic acid (perip) (TO1002197_CYTMEM_outer__outme_acaldus)
   Folinic acid [extracellular environment] => Folinic acid [periplasmic]
   Genes: Atc_m004_acaldus

41. 1.0 Folinic acid (perip) + 1.0 H+ (perip) => 1.0 Folinic acid (cytop) + 1.0 H+ (cytop) (TO1002197_CYTMEM__cytmem_acaldus)
   H+ [periplasmic] + Folinic acid [periplasmic] => Folinic acid [cytoplasmic] + H+ [cytoplasmic]
   Genes: Atc_m004_acaldus

42. 1.0 H2O (cytop) + 1.0 Lauroyl-KDO2-lipid IV(A) (cytop) + 1.0 ATP (cytop) => 1.0 Lauroyl-KDO2-lipid IV(A) (perip) + 1.0 ADP (cytop) + 1.0 Orthophosphate (cytop) (TI3000094_CYTMEM__cytmem_acaldus)
   Lauroyl-KDO2-lipid IV(A) [cytoplasmic] + ATP [cytoplasmic] + H2O [cytoplasmic] => ADP [cytoplasmic] + Lauroyl-KDO2-lipid IV(A) [periplasmic] + Orthophosphate [cytoplasmic]
   Genes: Atc_0918_acaldus

43. 1.0 Lauroyl-KDO2-lipid IV(A) (perip) => 1.0 Lauroyl-KDO2-lipid IV(A) (ext) (TI0003736_CYTMEM_outer__outme_acaldus)
   Lauroyl-KDO2-lipid IV(A) [periplasmic] => Lauroyl-KDO2-lipid IV(A) [extracellular environment]
   Genes: Atc_0362_acaldus

44. 2.0 Thiosulfate (cytop) + 1.0 H+ (perip) <=> 1.0 H+ (cytop) + 2.0 Thiosulfate (perip) (TZ2900064_CYTMEM__cytmem_acaldus)
   2 Thiosulfate [cytoplasmic] + H+ [periplasmic] <=> 2 Thiosulfate [periplasmic] + H+ [cytoplasmic]
   Genes: Atc_0500_acaldus or Atc_1524_acaldus

45. 1.0 Thiosulfate (ext) <=> 1.0 Thiosulfate (perip) (TR0000268_CYTMEM_outer__outme_acaldus)
   Thiosulfate [extracellular environment] <=> Thiosulfate [periplasmic]
   Genes: Atc_0831_acaldus or Atc_2505_acaldus

46. 1.0 Thiosulfate (cytop) <=> 1.0 Thiosulfate (perip) (TR0000268_CYTMEM__cytmem_acaldus)
   Thiosulfate [cytoplasmic] <=> Thiosulfate [periplasmic]
   Genes: Atc_0831_acaldus or Atc_2505_acaldus

47. 1.0 Diphosphate (cytop) <=> 1.0 Diphosphate (perip) (TR0000012_CYTMEM__cytmem_acaldus)
   Diphosphate [cytoplasmic] <=> Diphosphate [periplasmic]
   Genes: Atc_0831_acaldus or Atc_2505_acaldus

48. CO (PERIP) <=> CO (EXTR) (Trans_CarbonMonoxide_C00237_outer__outme_acaldus)
   CO [periplasmic] <=> CO [extracellular environment]

49. Trans_C00237__cytop_aferrooxidans
   CO [extracellular environment] <=> CO [cytoplasmic]

50. 2.0 HCO3- (cytop) + 1.0 H+ (perip) <=> 2.0 HCO3- (perip) + 1.0 H+ (cytop) (TZ2900058_CYTMEM__cytmem_acaldus)
   H+ [periplasmic] + 2 HCO3- [cytoplasmic] <=> 2 HCO3- [periplasmic] + H+ [cytoplasmic]
   Genes: Atc_0500_acaldus or Atc_1524_acaldus

51. 1.0 HCO3- (cytop) <=> 1.0 HCO3- (perip) (TR0000242_CYTMEM__cytmem_acaldus)
   HCO3- [cytoplasmic] <=> HCO3- [periplasmic]
   Genes: Atc_0831_acaldus or Atc_2505_acaldus

52. 1.0 HCO3- (ext) <=> 1.0 HCO3- (perip) (TR0000242_CYTMEM_outer__outme_acaldus)
   HCO3- [extracellular environment] <=> HCO3- [periplasmic]
   Genes: Atc_0831_acaldus or Atc_2505_acaldus

53. 1.0 Hexadecanoic acid (cytop) + 1.0 H+ (perip) => 1.0 Hexadecanoic acid (perip) + 1.0 H+ (cytop) (TI2000214_CYTMEM__cytmem_acaldus)
   Hexadecanoic acid [cytoplasmic] + H+ [periplasmic] => Hexadecanoic acid [periplasmic] + H+ [cytoplasmic]
   Genes: Atc_2847_acaldus

54. 1.0 Hexadecanoic acid (perip) => 1.0 Hexadecanoic acid (ext) (TI2000214_CYTMEM_outer__outme_acaldus)
   Hexadecanoic acid [periplasmic] => Hexadecanoic acid [extracellular environment]
   Genes: Atc_2847_acaldus

55. 1.0 H2O (cytop) + 1.0 Hexadecanoic acid (extr) + 1.0 ATP (cytop) => 1.0 Hexadecanoic acid (cytop) + 1.0 ADP (cytop) + 1.0 Orthophosphate (cytop) (TO3000946_CYTMEM__cytmem_aferrooxidans)
   Hexadecanoic acid [extracellular environment] + ATP [cytoplasmic] + H2O [cytoplasmic] => ADP [cytoplasmic] + Hexadecanoic acid [cytoplasmic] + Orthophosphate [cytoplasmic]
   Genes: Afer_2029_aferrooxidans

56. 1.0 H2O (cytop) + 1.0 Hexadecanoic acid (cytop) + 1.0 ATP (cytop) => 1.0 Hexadecanoic acid (extr) + 1.0 ADP (cytop) + 1.0 Orthophosphate (cytop) (TI3000590_CYTMEM__cytmem_aferrooxidans)
   Hexadecanoic acid [cytoplasmic] + ATP [cytoplasmic] + H2O [cytoplasmic] => ADP [cytoplasmic] + Hexadecanoic acid [extracellular environment] + Orthophosphate [cytoplasmic]
   Genes: Afer_2029_aferrooxidans

57. 1.0 Hexadecanoic acid (extr) + 1.0 CoA (cytop) + 1.0 ATP (cytop) => 1.0 Diphosphate (cytop) + 1.0 Palmitoyl-CoA (cytop) + 1.0 AMP (cytop) (TZ5900021_CYTMEM__cytmem_aferrooxidans)
   CoA [cytoplasmic] + Hexadecanoic acid [extracellular environment] + ATP [cytoplasmic] => Diphosphate [cytoplasmic] + Palmitoyl-CoA [cytoplasmic] + AMP [cytoplasmic]
   Genes: Afer_1367_aferrooxidans or Afer_1027_aferrooxidans or Afer_1151_aferrooxidans

58. Oxygen (PERIP) <=> Oxygen (EXTR) (Trans_Oxygen_outer__outme_acaldus)
   Oxygen [periplasmic] <=> Oxygen [extracellular environment]

59. H+ (EXTR) => H+ (CYTOP) (Trans_H___cytmem_acaldus)
   H+ [extracellular environment] => H+ [cytoplasmic]

60. 2.0 Orthophosphate (cytop) + 1.0 H+ (perip) <=> 1.0 H+ (cytop) + 2.0 Orthophosphate (perip) (TZ2900062_CYTMEM__cytmem_acaldus)
   H+ [periplasmic] + 2 Orthophosphate [cytoplasmic] <=> 2 Orthophosphate [periplasmic] + H+ [cytoplasmic]
   Genes: Atc_0500_acaldus or Atc_1524_acaldus

61. 1.0 H2O (cytop) + 1.0 ATP (cytop) + 1.0 Phosphatidylglycerol (cytop) => 1.0 ADP (cytop) + 1.0 Orthophosphate (cytop) + 1.0 Phosphatidylglycerol (perip) (TI3000280_CYTMEM__cytmem_acaldus)
   Phosphatidylglycerol [cytoplasmic] + ATP [cytoplasmic] + H2O [cytoplasmic] => Phosphatidylglycerol [periplasmic] + ADP [cytoplasmic] + Orthophosphate [cytoplasmic]
   Genes: Atc_0918_acaldus

62. 1.0 Phosphatidylglycerol (perip) => 1.0 Phosphatidylglycerol (ext) (TI2015536_CYTMEM__outme_acaldus)
   Phosphatidylglycerol [periplasmic] => Phosphatidylglycerol [extracellular environment]
   Genes: Atc_2847_acaldus

63. 1.0 H2O (cytop) + 1.0 ATP (cytop) + 1.0 Phosphatidylglycerol (extr) => 1.0 ADP (cytop) + 1.0 Orthophosphate (cytop) + 1.0 Phosphatidylglycerol (cytop) (TO3000986_CYTMEM__cytmem_aferrooxidans)
   Phosphatidylglycerol [extracellular environment] + ATP [cytoplasmic] + H2O [cytoplasmic] => ADP [cytoplasmic] + Phosphatidylglycerol [cytoplasmic] + Orthophosphate [cytoplasmic]
   Genes: Afer_2029_aferrooxidans

64. 1.0 H2O (cytop) + 1.0 ATP (cytop) + 1.0 Phosphatidylglycerol (cytop) => 1.0 ADP (cytop) + 1.0 Orthophosphate (cytop) + 1.0 Phosphatidylglycerol (extr) (TI3000280_CYTMEM__cytmem_aferrooxidans)
   Phosphatidylglycerol [cytoplasmic] + ATP [cytoplasmic] + H2O [cytoplasmic] => ADP [cytoplasmic] + Phosphatidylglycerol [extracellular environment] + Orthophosphate [cytoplasmic]
   Genes: Afer_2029_aferrooxidans

65. 1.0 H2O (cytop) + 1.0 ATP (cytop) + 1.0 Phosphatidylglycerol (extr) => 1.0 ADP (cytop) + 1.0 Orthophosphate (cytop) + 1.0 Phosphatidylglycerol (cytop) (TO3001129_CYTMEM__cytmem_aferrooxidans)
   Phosphatidylglycerol [extracellular environment] + ATP [cytoplasmic] + H2O [cytoplasmic] => ADP [cytoplasmic] + Phosphatidylglycerol [cytoplasmic] + Orthophosphate [cytoplasmic]
   Genes: Afer_2029_aferrooxidans

66. 1.0 H2O (cytop) + 1.0 ATP (cytop) + 1.0 Phosphatidylglycerol (cytop) => 1.0 ADP (cytop) + 1.0 Orthophosphate (cytop) + 1.0 Phosphatidylglycerol (extr) (TI3000628_CYTMEM__cytmem_aferrooxidans)
   Phosphatidylglycerol [cytoplasmic] + ATP [cytoplasmic] + H2O [cytoplasmic] => ADP [cytoplasmic] + Phosphatidylglycerol [extracellular environment] + Orthophosphate [cytoplasmic]
   Genes: Afer_2029_aferrooxidans

67. 1.0 H2O (cytop) + 1.0 ATP (cytop) + 1.0 Phosphatidylglycerol (extr) => 1.0 ADP (cytop) + 1.0 Orthophosphate (cytop) + 1.0 Phosphatidylglycerol (cytop) (TO3000977_CYTMEM__cytmem_aferrooxidans)
   Phosphatidylglycerol [extracellular environment] + ATP [cytoplasmic] + H2O [cytoplasmic] => ADP [cytoplasmic] + Phosphatidylglycerol [cytoplasmic] + Orthophosphate [cytoplasmic]
   Genes: Afer_2029_aferrooxidans

68. 1.0 H2O (cytop) + 1.0 ATP (cytop) + 1.0 Phosphatidylglycerol (cytop) => 1.0 ADP (cytop) + 1.0 Orthophosphate (cytop) + 1.0 Phosphatidylglycerol (extr) (TI3000620_CYTMEM__cytmem_aferrooxidans)
   Phosphatidylglycerol [cytoplasmic] + ATP [cytoplasmic] + H2O [cytoplasmic] => ADP [cytoplasmic] + Phosphatidylglycerol [extracellular environment] + Orthophosphate [cytoplasmic]
   Genes: Afer_2029_aferrooxidans

69. 1.0 Phosphatidylglycerol (perip) => 1.0 Phosphatidylglycerol (ext) (TI3000280_CYTMEM_outer__outme_acaldus)
   Phosphatidylglycerol [periplasmic] => Phosphatidylglycerol [extracellular environment]
   Genes: Atc_0918_acaldus

70. 1.0 Triphosphate (cytop) <=> 1.0 Triphosphate (perip) (TR0000421_CYTMEM__cytmem_acaldus)
   Triphosphate [cytoplasmic] <=> Triphosphate [periplasmic]
   Genes: Atc_0831_acaldus or Atc_2505_acaldus

71. 2.0 Triphosphate (cytop) + 1.0 H+ (perip) <=> 2.0 Triphosphate (perip) + 1.0 H+ (cytop) (TZ2900055_CYTMEM__cytmem_acaldus)
   H+ [periplasmic] + 2 Triphosphate [cytoplasmic] <=> 2 Triphosphate [periplasmic] + H+ [cytoplasmic]
   Genes: Atc_0500_acaldus or Atc_1524_acaldus

72. 1.0 Triphosphate (ext) <=> 1.0 Triphosphate (perip) (TR0000421_CYTMEM_outer__outme_acaldus)
   Triphosphate [extracellular environment] <=> Triphosphate [periplasmic]
   Genes: Atc_0831_acaldus or Atc_2505_acaldus

73. 1.0 Tetrathionate (cytop) <=> 1.0 Tetrathionate (perip) (TR0001414_CYTMEM__cytmem_acaldus)
   Tetrathionate [cytoplasmic] <=> Tetrathionate [periplasmic]
   Genes: Atc_0831_acaldus or Atc_2505_acaldus

74. 2.0 Tetrathionate (cytop) + 1.0 H+ (perip) <=> 1.0 H+ (cytop) + 2.0 Tetrathionate (perip) (TZ2900056_CYTMEM__cytmem_acaldus)
   2 Tetrathionate [cytoplasmic] + H+ [periplasmic] <=> 2 Tetrathionate [periplasmic] + H+ [cytoplasmic]
   Genes: Atc_0500_acaldus or Atc_1524_acaldus

75. 1.0 Tetrathionate (ext) <=> 1.0 Tetrathionate (perip) (TR0001414_CYTMEM_outer__outme_acaldus)
   Tetrathionate [extracellular environment] <=> Tetrathionate [periplasmic]
   Genes: Atc_0831_acaldus or Atc_2505_acaldus

76. e-Biomass (CYTOP) => e-Biomass (PERIP) (Trans_biomass__cytmem_acaldus)
   e-Biomass [cytoplasmic] => e-Biomass [periplasmic]

77. e-Biomass (PERIP) => e-Biomass (EXTR) (Trans_biomass_outer__outme_acaldus)
   e-Biomass [periplasmic] => e-Biomass [extracellular environment]

78. Trans_Biomass__cytop_aferrooxidans
   e-Biomass [cytoplasmic] <=> e-Biomass [extracellular environment]

79. 1.0 H+ (perip) + 1.0 Tetradecanoic acid (cytop) => 1.0 H+ (cytop) + 1.0 Tetradecanoic acid (perip) (TI2003847_CYTMEM__cytmem_acaldus)
   Tetradecanoic acid [cytoplasmic] + H+ [periplasmic] => Tetradecanoic acid [periplasmic] + H+ [cytoplasmic]
   Genes: Atc_2847_acaldus

80. 1.0 Tetradecanoic acid (perip) =>  1.0 Tetradecanoic acid (ext) (TI2003847_CYTMEM_outer__outme_acaldus)
   Tetradecanoic acid [periplasmic] => Tetradecanoic acid [extracellular environment]
   Genes: Atc_2847_acaldus

81. 1.0 H2O (cytop) + 1.0 ATP (cytop) + 1.0 Phosphatidylethanolamine (cytop) => 1.0 ADP (cytop) + 1.0 Orthophosphate (cytop) + 1.0 Phosphatidylethanolamine (perip) (TI3000282_CYTMEM__cytmem_acaldus)
   Phosphatidylethanolamine [cytoplasmic] + ATP [cytoplasmic] + H2O [cytoplasmic] => ADP [cytoplasmic] + Phosphatidylethanolamine [periplasmic] + Orthophosphate [cytoplasmic]
   Genes: Atc_0918_acaldus

82. 1.0 H2O (c1.0 Phosphatidylethanolamine (perip) => 1.0 Phosphatidylethanolamine (ext) (TI3000282_CYTMEM_outer__outme_acaldus)
   Phosphatidylethanolamine [periplasmic] => Phosphatidylethanolamine [extracellular environment]
   Genes: Atc_0918_acaldus

83. 1.0 H2O (cytop) + 1.0 ATP (cytop) + 1.0 Phosphatidylethanolamine (extr) => 1.0 ADP (cytop) + 1.0 Orthophosphate (cytop) + 1.0 Phosphatidylethanolamine (cytop) (TO3001131_CYTMEM__cytmem_aferrooxidans)
   Phosphatidylethanolamine [extracellular environment] + ATP [cytoplasmic] + H2O [cytoplasmic] => ADP [cytoplasmic] + Phosphatidylethanolamine [cytoplasmic] + Orthophosphate [cytoplasmic]
   Genes: Afer_2029_aferrooxidans

84. 1.0 H2O (cytop) + 1.0 ATP (cytop) + 1.0 Phosphatidylethanolamine (cytop) => 1.0 ADP (cytop) + 1.0 Orthophosphate (cytop) + 1.0 Phosphatidylethanolamine (extr) (TI3000282_CYTMEM__cytmem_aferrooxidans)
   Phosphatidylethanolamine [cytoplasmic] + ATP [cytoplasmic] + H2O [cytoplasmic] => Phosphatidylethanolamine [extracellular environment] + ADP [cytoplasmic] + Orthophosphate [cytoplasmic]
   Genes: Afer_2029_aferrooxidans

85. 1.0 Diphosphate (perip) <=> 1.0 Diphosphate (ext) (TR0000012_CYTMEM_outer__outme_acaldus)
   Diphosphate [periplasmic] <=> Diphosphate [extracellular environment]
   Genes: Atc_0831_acaldus or Atc_2505_acaldus

86. Oxygen (CYTOP) <=> Oxygen (PERIP) (Trans_Oxygen__cytmem_acaldus)
   Oxygen [cytoplasmic] <=> Oxygen [periplasmic]

87. 1.0 Lauroyl-KDO2-lipid IV(A) (cytop) => 1.0 Lauroyl-KDO2-lipid IV(A) (perip) (TI0003736_CYTMEM__cytmem_acaldus)
   Lauroyl-KDO2-lipid IV(A) [cytoplasmic] => Lauroyl-KDO2-lipid IV(A) [periplasmic]
   Genes: Atc_0362_acaldus

88. 1.0 D-Glutamate (ext)  => 1.0 D-Glutamate (perip) (TO1000186_CYTMEM_outer__outme_acaldus)
   D-Glutamate [extracellular environment] => D-Glutamate [periplasmic]
   Genes: Atc_0662_acaldus or Atc_0719_acaldus or Atc_1716_acaldus

89. 1.0 D-Glutamate (perip) + 1.0 H+ (perip) => 1.0 D-Glutamate (cytop) + 1.0 H+ (cytop) (TO1000186_CYTMEM__cytmem_acaldus)
   H+ [periplasmic] + D-Glutamate [periplasmic] => D-Glutamate [cytoplasmic] + H+ [cytoplasmic]
   Genes: Atc_0662_acaldus or Atc_0719_acaldus or Atc_1716_acaldus

90. 1.0 H2O (cytop) + 1.0 ATP (cytop) + 1.0 3-Deoxy-D-manno-octulosonyl-lipid IV(A) (cytop) => 1.0 3-Deoxy-D-manno-octulosonyl-lipid IV(A) (perip) + 1.0 ADP (cytop) + 1.0 Orthophosphate (cytop) (TI3000076_CYTMEM__cytmem_acaldus)
   3-Deoxy-D-manno-octulosonyl-lipid IV(A) [cytoplasmic] + ATP [cytoplasmic] + H2O [cytoplasmic] => 3-Deoxy-D-manno-octulosonyl-lipid IV(A) [periplasmic] + ADP [cytoplasmic] + Orthophosphate [cytoplasmic]
   Genes: Atc_0918_acaldus

91. 1.0 3-Deoxy-D-manno-octulosonyl-lipid IV(A) (perip) => 1.0 3-Deoxy-D-manno-octulosonyl-lipid IV(A) (ext) (TI3000076_CYTMEM_outer__outme_acaldus)
   3-Deoxy-D-manno-octulosonyl-lipid IV(A) [periplasmic] => 3-Deoxy-D-manno-octulosonyl-lipid IV(A) [extracellular environment]
   Genes: Atc_0918_acaldus

92. 1.0 H2O (cytop) + 1.0 ATP (cytop) + 1.0 Orthophosphate (perip) => 1.0 ADP (cytop) + 2.0 Orthophosphate (cytop) (TO3000146_CYTMEM__cytmem_acaldus)
   Orthophosphate [periplasmic] + ATP [cytoplasmic] + H2O [cytoplasmic] => ADP [cytoplasmic] + 2 Orthophosphate [cytoplasmic]
   Genes: Atc_0837_acaldus and Atc_1732_acaldus and Atc_1731_acaldus and Atc_1733_acaldus

93. 1.0 Nitrite (ext) <=> 1.0 Nitrite (perip) (TR0000075_CYTMEM_outer__outme_acaldus)
   Nitrite [extracellular environment] <=> Nitrite [periplasmic]
   Genes: Atc_0831_acaldus or Atc_2505_acaldus

94. 1.0 Nitrite (cytop) <=> 1.0 Nitrite (perip) (TR0000075_CYTMEM__cytmem_acaldus)
   Nitrite [cytoplasmic] <=> Nitrite [periplasmic]
   Genes: Atc_0831_acaldus or Atc_2505_acaldus

95. 2.0 Nitrite (cytop) + 1.0 H+ (perip) <=> 2.0 Nitrite (perip) + 1.0 H+ (cytop) (TZ2900036_CYTMEM__cytmem_acaldus)
   H+ [periplasmic] + 2 Nitrite [cytoplasmic] <=> 2 Nitrite [periplasmic] + H+ [cytoplasmic]
   Genes: Atc_0500_acaldus or Atc_1524_acaldus

96. CO (PERIP) <=> CO (CYTOP) (Trans_CarbonMonoxide_C00237__cytmem_acaldus)
   CO [periplasmic] <=> CO [cytoplasmic]

97. 1.0 Folate (ext)  => 1.0 Folate (perip) (TO1000393_CYTMEM_outer__outme_acaldus)
   Folate [extracellular environment] => Folate [periplasmic]
   Genes: Atc_m004_acaldus

98. 1.0 Folate (perip) + 1.0 H+ (perip) => 1.0 Folate (cytop) + 1.0 H+ (cytop) (TO1000393_CYTMEM__cytmem_acaldus)
   Folate [periplasmic] + H+ [periplasmic] => Folate [cytoplasmic] + H+ [cytoplasmic]
   Genes: Atc_m004_acaldus

99. Hydrogen (extr) <=> Hydrogen (perip) (Trans_C00282_outer__outme_acaldus)
   Hydrogen [extracellular environment] <=> Hydrogen [periplasmic]

100. Hydrogen (perip) <=> Hydrogen (cytop) (Trans_C00282__cytmem_acaldus)
   Hydrogen [periplasmic] <=> Hydrogen [cytoplasmic]

101. Ubiquinone-8 (cytop) + 2 H+ (cytop) + Hydrogen (cytop) => 2 H+ (perip) + Ubiquinol-8 (cytop) (R02965__cytop_acaldus)
   Ubiquinone-8 [cytoplasmic] + 2 H+ [cytoplasmic] + Hydrogen [cytoplasmic] => 2 H+ [periplasmic] + Ubiquinol-8 [cytoplasmic]
   Genes: Atc_2358_acaldus or Atc_1607_acaldus